Path2Models BMID000000141054: Reactions with no subsystem (part 1 of 3)
Organism: Sulfolobus islandicus (strain M.16.27)
362 reactions and 343 genes.

- H(+) + thioredoxin + trioxidosulfanidosulfate(1-) + O-acetyl-L-serine zwitterion <=> thioredoxin disulfide + acetate + L-cysteine zwitterion + HSO(3)(-) in the intracellular. O3-acetyl-L-serine:thiosulfate 2-amino-2-carboxyethyltransferase (reducing, L-cysteine-forming) (EC 2.5.1.47, 2.5.1.49, 4.2.99.8), encoded by M1627_RS09330. KEGG R04859.
- citrate <=> acetate + oxaloacetate in the intracellular. citrate oxaloacetate-lyase (forming acetate from the pro-S carboxymethyl group of citrate) (EC 4.1.3.6), encoded by M1627_RS02280 or gltA. KEGG R00362.
- H(+) + S-adenosyl-L-homocysteine + acetate + precorrin-6A <=> precorrin-5(8-) + S-adenosyl-L-methionine + H2O in the intracellular. MNXR32316_i (EC 2.1.1.152), encoded by MetaCyc_GH3D_110_MONOMER.
- H(+) + S-adenosyl-L-homocysteine + a protein L-β-isoaspartate α-methyl ester <=> S-adenosyl-L-methionine + a [protein]-L-β-isoaspartate in the intracellular. MNXR19361_i (EC 2.1.1.77), encoded by MetaCyc_GH3D_2872_MONOMER.
- H(+) + N2-dimethylguanine10 in tRNA + S-adenosyl-L-homocysteine <=> S-adenosyl-L-methionine + an N2-methylguanine10 in tRNA in the intracellular. MNXR62590_i, encoded by MetaCyc_GH3D_1376_MONOMER.
- H(+) + S-adenosyl-L-homocysteine + an N2-methylguanine10 in tRNA <=> S-adenosyl-L-methionine + a guanine10 in tRNA in the intracellular. MNXR57538_i (EC 2.1.1.214), no gene assigned.
- 2 H(+) + N2-dimethylguanine10 in tRNA + 2 S-adenosyl-L-homocysteine <=> 2 S-adenosyl-L-methionine + a guanine10 in tRNA in the intracellular. MNXR57535_i (EC 2.1.1.213), encoded by MetaCyc_GH3D_1376_MONOMER.
- H(+) + S-adenosyl-L-homocysteine + N1-methylguanine9 in tRNA <=> guanine9 in tRNA + S-adenosyl-L-methionine in the intracellular. MNXR57541_i (EC 2.1.1.221), encoded by MetaCyc_GH3D_1239_MONOMER.
- H(+) + S-adenosyl-L-homocysteine + N1-methylguanine37 in tRNA <=> guanine37 in tRNA + S-adenosyl-L-methionine in the intracellular. MNXR57540_i (EC 2.1.1.228), encoded by MetaCyc_GH3D_1239_MONOMER.
- H(+) + S-adenosyl-L-homocysteine + 2-[3-carboxy-3-(dimethylammonio)propyl]-L-histidine in eEF-2 <=> S-adenosyl-L-methionine + 2-[3-carboxy-3-(methylammonio)propyl]-L-histidine in eEF-2 in the intracellular. MNXR21426_i (EC 2.1.1.98), encoded by MetaCyc_GH3D_1366_MONOMER.
- H(+) + S-adenosyl-L-homocysteine + 2-[3-carboxy-3-(methylammonio)propyl]-L-histidine in eEF-2 <=> S-adenosyl-L-methionine + 2-(3-carboxy-3-aminopropyl)-L-histidine in eEF-2 in the intracellular. MNXR37393_i (EC 2.1.1.98), encoded by MetaCyc_GH3D_1366_MONOMER.
- H(+) + 5'-S-methyl-5'-thioadenosine + 2-(3-carboxy-3-aminopropyl)-L-histidine in eEF-2 <=> S-adenosyl-L-methionine + an L-histidine in eEF-2 in the intracellular. MNXR49457_i, no gene assigned.
- H(+) + diphthine in eEF-2 + S-adenosyl-L-homocysteine <=> S-adenosyl-L-methionine + 2-[3-carboxy-3-(dimethylammonio)propyl]-L-histidine in eEF-2 in the intracellular. MNXR21425_i (EC 2.1.1.98), encoded by MetaCyc_GH3D_1366_MONOMER.
- H(+) + S-adenosyl-L-homocysteine + tacrolimus (anhydrous) <=> 31-O-desmethylFK-506 + S-adenosyl-L-methionine in the intracellular. MNXR63742_i, encoded by MetaCyc_GH3D_1096_MONOMER or MetaCyc_GH3D_1103_MONOMER.
- S-adenosyl-L-homocysteine + cobalt-precorrin-5A <=> S-adenosyl-L-methionine + cobalt-precorrin-4 in the intracellular. MNXR37817_i (EC 2.1.1.133), encoded by MetaCyc_GH3D_109_MONOMER.
- H(+) + S-adenosyl-L-methionine + cobalt-precorrin-3 <=> S-adenosyl-L-homocysteine + cobalt-precorrin-4 in the intracellular. MNXR37816_i (EC 2.1.1.131), encoded by MetaCyc_GH3D_113_MONOMER.
- 2 H(+) + precorrin-4(8-) + S-adenosyl-L-homocysteine <=> S-adenosyl-L-methionine + precorrin-3B in the intracellular. MNXR36765_i (EC 2.1.1.131), encoded by MetaCyc_GH3D_113_MONOMER.
- H2O + NAD(+) + precorrin-3B <=> H(+) + NADH(2-) + precorrin-3A(7-) + dioxygen in the intracellular. MNXR37261_i (EC 1.14.13.83), no gene assigned.
- H2O + prop-2-ynal + NAD(+) <=> 2 H(+) + NADH(2-) + propynoate in the intracellular. 2-Propyn-1-al:NAD+ oxidoreductase (EC 1.2.1.3), encoded by aldhT. KEGG R02940.
- CoA + pyruvate + NAD(+) <=> NADH(2-) + CO(2) + acetyl-CoA(4-) in the intracellular. pyruvate:NAD+ 2-oxidoreductase (CoA-acetylating) (EC 1.2.1.-, 1.2.1.51, 1.2.4.1, 1.8.1.4, 2.3.1.12), encoded by M1627_RS01715 or M1627_RS01720 or M1627_RS01725 or M1627_RS01910 or M1627_RS01915 or M1627_RS01920 or M1627_RS01925 or M1627_RS04220 or M1627_RS04225 or M1627_RS04230 or M1627_RS04240 or M1627_RS05825 or M1627_RS13055 or M1627_RS13165 or M1627_RS13170 or M1627_RS13175 or porB or M1627_RS14060 or MetaCyc_GH3D_1312_MONOMER. KEGG R00209.
- acetyl-CoA(4-) + Carboxybiotin-carboxyl-carrier protein <=> malonyl-CoA(5-) + Holo-[carboxylase] in the intracellular. Acetyl-CoA:carbon-dioxide ligase (ADP-forming) (EC 6.4.1.2), encoded by M1627_RS01250 or M1627_RS01255 or M1627_RS01260. KEGG R04386.
- ATP + bicarbonate + Holo-[carboxylase] <=> Carboxybiotin-carboxyl-carrier protein + ADP + phosphate in the intracellular. biotin-carboxyl-carrier-protein:carbon-dioxide ligase (ADP-forming) (EC 6.3.4.14), encoded by M1627_RS01250 or M1627_RS01255 or M1627_RS01260. KEGG R04385.
- 5,6,7,8-tetrahydrosarcinapterin + acetyl-CoA(4-) <=> 5-methyltetrahydrosarcinapterin(4-) + CoA + carbon monoxide(1+) in the intracellular. Tetrahydrosarcinapterin + Acetyl-CoA <=> 5-Methyl-H4SPT + CoA + CO (EC 2.3.1.-), encoded by cutC or cutB or cutA or cutC or cutB. KEGG R10219.
- 3 H(+) + acetyl-CoA(4-) + 3-hydroxyadipyl-CoA <=> CoA + 2-[(1R,6S)-1,6-dihydroxycyclohexa-2,4-dien-1-yl]acetyl-coA + 2 H2O in the intracellular. MNXR55229_i, encoded by MetaCyc_GH3D_417_MONOMER or MetaCyc_GH3D_912_MONOMER or MetaCyc_GH3D_927_MONOMER or MetaCyc_GH3D_942_MONOMER or MetaCyc_GH3D_1656_MONOMER or MetaCyc_GH3D_2240_MONOMER or MetaCyc_GH3D_2848_MONOMER.
- CoA + β-ketovaleryl-CoA <=> acetyl-CoA(4-) + propanoyl-CoA in the intracellular. MNXR62625_i (EC 2.3.1.9), encoded by MetaCyc_GH3D_177_MONOMER or MetaCyc_GH3D_291_MONOMER or MetaCyc_GH3D_304_MONOMER or MetaCyc_GH3D_701_MONOMER or MetaCyc_GH3D_843_MONOMER or MetaCyc_GH3D_905_MONOMER or MetaCyc_GH3D_1762_MONOMER or MetaCyc_GH3D_2427_MONOMER or MetaCyc_GH3D_2612_MONOMER.
- CoA + 3alpha,7alpha,12alpha-trihydroxy-24-oxo-5beta-cholestan-26-oyl-CoA(4-) <=> choloyl-CoA + propanoyl-CoA in the intracellular. MNXR61505_i (EC 2.3.1.176), encoded by MetaCyc_GH3D_700_MONOMER or MetaCyc_GH3D_842_MONOMER or MetaCyc_GH3D_2778_MONOMER or MetaCyc_GH3D_2847_MONOMER.
- CoA + 3,24-dioxocholest-4-en-26-oyl-CoA <=> 3-oxochol-4-en-24-oyl-CoA + propanoyl-CoA in the intracellular. MNXR62672_i (EC 2.3.1.176), encoded by MetaCyc_GH3D_700_MONOMER or MetaCyc_GH3D_842_MONOMER or MetaCyc_GH3D_2778_MONOMER or MetaCyc_GH3D_2847_MONOMER.
- CoA + 3α,7α-dihydroxy-24-oxo-5β-cholestanoyl CoA <=> chenodeoxycholoyl-CoA + propanoyl-CoA in the intracellular. MNXR63834_i (EC 2.3.1.176), encoded by MetaCyc_GH3D_700_MONOMER or MetaCyc_GH3D_842_MONOMER or MetaCyc_GH3D_2778_MONOMER or MetaCyc_GH3D_2847_MONOMER.
- CoA + 2-methylacetoacetyl-CoA(4-) <=> acetyl-CoA(4-) + propanoyl-CoA in the intracellular. MNXR62028_i (EC 2.3.1.9), encoded by MetaCyc_GH3D_177_MONOMER or MetaCyc_GH3D_291_MONOMER or MetaCyc_GH3D_304_MONOMER or MetaCyc_GH3D_701_MONOMER or MetaCyc_GH3D_843_MONOMER or MetaCyc_GH3D_905_MONOMER or MetaCyc_GH3D_1762_MONOMER or MetaCyc_GH3D_2427_MONOMER or MetaCyc_GH3D_2612_MONOMER.
- H(+) + NADPH + acryloyl-CoA(4-) <=> NADP(+) + propanoyl-CoA in the intracellular. MNXR63690_i (EC 1.3.1.84), encoded by MetaCyc_GH3D_295_MONOMER.
- H(+) + ADP + phosphate + (S)-methylmalonyl-CoA <=> ATP + bicarbonate + propanoyl-CoA in the intracellular. MNXR62080_i (EC 6.4.1.3), encoded by MetaCyc_GH3D_256_MONOMER.
- 2 H(+) + carbamoyl phosphate(2-) + 2 ADP + phosphate <=> NH4(+) + 2 ATP + bicarbonate in the intracellular. R07641 (EC 6.3.4.16, 6.3.5.5), encoded by MetaCyc_GH3D_258_MONOMER or MetaCyc_GH3D_1667_MONOMER or MetaCyc_GH3D_1668_MONOMER. KEGG R07641.
- oxaloacetate + phosphate <=> bicarbonate + phosphoenolpyruvate in the intracellular. MNXR6776_i (EC 4.1.1.31), encoded by MetaCyc_GH3D_69_MONOMER.
- H(+) + ADP + phosphate + malonyl-CoA <=> acetyl-CoA(4-) + ATP + bicarbonate in the intracellular. MNXR61852_i (EC 6.4.1.2), encoded by MetaCyc_GH3D_258_MONOMER.
- CoA + acetoacetyl-CoA <=> 2 acetyl-CoA(4-) in the intracellular. MNXR61851_i (EC 2.3.1.9), encoded by MetaCyc_GH3D_177_MONOMER or MetaCyc_GH3D_291_MONOMER or MetaCyc_GH3D_304_MONOMER or MetaCyc_GH3D_701_MONOMER or MetaCyc_GH3D_843_MONOMER or MetaCyc_GH3D_905_MONOMER or MetaCyc_GH3D_1762_MONOMER or MetaCyc_GH3D_2427_MONOMER or MetaCyc_GH3D_2612_MONOMER.
- acetyl-CoA(4-) + MNXM94345_i <=> an acetylated histone + CoA in the intracellular. MNXR61978_i (EC 2.3.1.48), encoded by MetaCyc_GH3D_1805_MONOMER.
- CoA + a [pyruvate dehydrogenase E2 protein] N6-S-acetyldihydrolipoyl-L-lysine <=> a [pyruvate dehydrogenase E2 protein] N6-dihydrolipoyl-L-lysine + acetyl-CoA(4-) in the intracellular. MNXR24111_i (EC 2.3.1.12), encoded by MetaCyc_GH3D_1312_MONOMER.
- H(+) + NADH(2-) + a [pyruvate dehydrogenase E2 protein] N6-lipoyl-L-lysine <=> a [pyruvate dehydrogenase E2 protein] N6-dihydrolipoyl-L-lysine + NAD(+) in the intracellular. MNXR24110_i (EC 1.8.1.4), encoded by MetaCyc_GH3D_1312_MONOMER.
- CoA + 2-oxoglutarate + NAD(+) <=> NADH(2-) + CO(2) + succinyl-CoA(5-) in the intracellular. 2-Oxoglutarate dehydrogenase complex (EC 1.2.1.52, 1.2.4.2, 1.8.1.4, 2.3.1.61), encoded by M1627_RS04220 or M1627_RS05825 or M1627_RS12820 or M1627_RS12825 or M1627_RS14060. KEGG R08549.
- 2 H(+) + 2-oxoglutarate + Enzyme N6-(lipoyl)lysine <=> CO(2) + [Dihydrolipoyllysine-residue succinyltransferase] S-succinyldihydrolipoyllysine in the intracellular. 2-oxoglutarate:[dihydrolipoyllysine-residue succinyltransferase]-lipoyllysine 2-oxidoreductase (decarboxylating, acceptor-succinylating) (EC 1.2.4.2), encoded by M1627_RS04220 or M1627_RS05825 or M1627_RS12820 or M1627_RS12825 or M1627_RS14060. KEGG R01700.
- H(+) + formate <=> CO(2) + H2 in the intracellular. R09094, encoded by fdhF or fdhF or MetaCyc_GH3D_1300_MONOMER. KEGG R09094.
- NAD(+) + (2R,3S)-3-isopropylmalate(2-) <=> NADH(2-) + CO(2) + 4-methyl-2-oxopentanoate in the intracellular. RXN-13158.c (EC 1.1.1.85), encoded by M1627_RS07340 or MetaCyc_GH3D_1522_MONOMER. KEGG R10052.
- H(+) + 2-acetyllactate + an oxidized electron acceptor <=> CO(2) + butane-2,3-dione + AH2 in the intracellular. MNXR63289_i, no gene assigned.
- AH2 + fumarate(2-) <=> succinate(2-) + an oxidized electron acceptor in the intracellular. succinate:acceptor oxidoreductase (EC 1.3.99.1), encoded by M1627_RS00770 or M1627_RS00775 or M1627_RS00780 or MetaCyc_GH3D_159_MONOMER or MetaCyc_GH3D_160_MONOMER. KEGG R00412.
- H(+) + NADH(2-) + an oxidized electron acceptor <=> AH2 + NAD(+) in the intracellular. NADH:acceptor oxidoreductase (EC 1.6.99.3, 1.6.99.5), encoded by MetaCyc_GH3D_1961_MONOMER or MetaCyc_GH3D_1965_MONOMER or MetaCyc_GH3D_1968_MONOMER or MetaCyc_GH3D_1969_MONOMER or MetaCyc_GH3D_1302_MONOMER or MetaCyc_GH3D_1646_MONOMER or MetaCyc_GH3D_1962_MONOMER or MetaCyc_GH3D_1966_MONOMER or MetaCyc_GH3D_1967_MONOMER. KEGG R00281.
- H2O + carbon monoxide + an oxidized electron acceptor <=> CO(2) + AH2 in the intracellular. MNXR58298_i (EC 1.2.99.2), encoded by MetaCyc_GH3D_224_MONOMER or MetaCyc_GH3D_225_MONOMER or MetaCyc_GH3D_319_MONOMER or MetaCyc_GH3D_392_MONOMER or MetaCyc_GH3D_2301_MONOMER.
- AH2 + benzoylsuccinyl-CoA <=> 2-carboxymethyl-3-hydroxyphenylpropionyl-CoA + an oxidized electron acceptor in the intracellular. MNXR63676_i, encoded by MetaCyc_GH3D_308_MONOMER or MetaCyc_GH3D_850_MONOMER or MetaCyc_GH3D_911_MONOMER or MetaCyc_GH3D_1664_MONOMER.
- pyruvate + AH2 <=> (S)-lactate + an oxidized electron acceptor in the intracellular. MNXR62000_i, encoded by MetaCyc_GH3D_456_MONOMER.
- AH2 + poly(sulfide) macromolecule <=> poly(sulfide) macromolecule + hydrogen sulfide + an oxidized electron acceptor in the intracellular. MNXR63485_i (EC 1.97.1.3), encoded by MetaCyc_GH3D_557_MONOMER or MetaCyc_GH3D_2670_MONOMER.
- H(+) + poly(sulfide) macromolecule <=> elemental sulfur + hydrogen sulfide in the intracellular. MNXR37787_i, no gene assigned.
- elemental sulfur + glutathione <=> S-sulfanylglutathionate(1-) in the intracellular. MNXR24790_i, no gene assigned.
- 2 H(+) + 2 S-sulfanylglutathionate(1-) <=> bisorganyltrisulfane + hydrogen sulfide in the intracellular. MNXR37333_i, no gene assigned.
- 2 5'-deoxyadenosine + 2 L-methionine zwitterion + a [lipoyl-carrier protein] N6-lipoyl-L-lysine <=> 2 S-adenosyl-L-methionine + a [lipoyl-carrier protein] N6-octanoyl-L-lysine + 2 hydrogen sulfide in the intracellular. MNXR63990_i (EC 2.8.1.8), encoded by MetaCyc_GH3D_2388_MONOMER.
- 2 H(+) + S-adenosyl-L-homocysteine + cobalt-precorrin-6A <=> S-adenosyl-L-methionine + cobalt-precorrin-5B in the intracellular. MNXR9218_i (EC 2.1.1.195), encoded by MetaCyc_GH3D_112_MONOMER.
- H2O + cobalt-precorrin-5A <=> H(+) + cobalt-precorrin-5B + acetaldehyde in the intracellular. MNXR9226_i (EC 3.7.1.12), encoded by MetaCyc_GH3D_2161_MONOMER.
- ethanol + L-glutamine residue <=> an ubiquinol + acetaldehyde in the intracellular. MNXR62271_i (EC 1.1.5.5), encoded by MetaCyc_GH3D_290_MONOMER or MetaCyc_GH3D_1475_MONOMER.
- H(+) + NADH(2-) + L-glutamine residue <=> an ubiquinol + NAD(+) in the intracellular. MNXR63912_i (EC 1.6.5.3, 1.6.5.9), encoded by MetaCyc_GH3D_1961_MONOMER or MetaCyc_GH3D_1964_MONOMER or MetaCyc_GH3D_1965_MONOMER or MetaCyc_GH3D_1968_MONOMER or MetaCyc_GH3D_1969_MONOMER.
- 5 H(+) + NADH(2-) + L-glutamine residue <=> 4 H(+) + an ubiquinol + NAD(+) in the intracellular. MNXR62045_i (EC 1.6.5.3), encoded by MetaCyc_GH3D_1304_MONOMER or MetaCyc_GH3D_1961_MONOMER or MetaCyc_GH3D_1963_MONOMER or MetaCyc_GH3D_1964_MONOMER or MetaCyc_GH3D_1965_MONOMER or MetaCyc_GH3D_1968_MONOMER or MetaCyc_GH3D_1969_MONOMER.
- (S)-dihydroorotate + L-glutamine residue <=> an ubiquinol + orotate in the intracellular. MNXR63948_i (EC 1.3.5.2, 1.3.99.11), encoded by MetaCyc_GH3D_1696_MONOMER.
- L-glutamine residue + sn-glycerol 3-phosphate(2-) <=> an ubiquinol + glycerone phosphate in the intracellular. MNXR63900_i (EC 1.1.5.3), no gene assigned.
- H2O + pyruvate + L-glutamine residue <=> CO(2) + an ubiquinol + acetate in the intracellular. MNXR62394_i (EC 1.2.5.1), encoded by MetaCyc_GH3D_1312_MONOMER.
- nitrite + H2O + L-glutamine residue <=> an ubiquinol + nitrate in the intracellular. MNXR63940_i (EC 1.7.99.4), encoded by MetaCyc_GH3D_854_MONOMER or MetaCyc_GH3D_855_MONOMER or MetaCyc_GH3D_857_MONOMER.
- succinate(2-) + L-glutamine residue <=> an ubiquinol + fumarate(2-) in the intracellular. MNXR64189_i (EC 1.3.5.1), encoded by MetaCyc_GH3D_160_MONOMER.
- L-canavanine + fumarate(2-) <=> canavaninosuccinate in the intracellular. MNXR22505_i (EC 4.3.2.1), encoded by MetaCyc_GH3D_1669_MONOMER.
- H(+) + canavaninosuccinate + diphosphate(3-) + AMP <=> O-ureidohomoserine + ATP + L-aspartate(1-) in the intracellular. MNXR20784_i (EC 6.3.4.5), encoded by MetaCyc_GH3D_1670_MONOMER.
- carbamoyl phosphate(2-) + L-canaline <=> O-ureidohomoserine + phosphate in the intracellular. MNXR23556_i (EC 2.1.3.-), encoded by MetaCyc_GH3D_1440_MONOMER.
- succinate(2-) + a menaquinone <=> a menaquinol + fumarate(2-) in the intracellular. MNXR52112_i (EC 1.3.5.4), encoded by MetaCyc_GH3D_159_MONOMER.
- a menaquinol + oxaloacetate <=> a menaquinone + (S)-malate in the intracellular. MNXR52452_i (EC 1.1.5.4), no gene assigned.
- 2 H(+) + nitrite + H2O + a menaquinone <=> 2 H(+) + nitrate + a menaquinol in the intracellular. MNXR52426_i (EC 1.7.5.1), encoded by MetaCyc_GH3D_854_MONOMER.
- nitrite + ferricytochrome <=> nitrate + ferrocytochrome in the intracellular. MNXR62049_i (EC 1.9.6.1), encoded by MetaCyc_GH3D_854_MONOMER.
- a quinone + (S)-malate <=> a quinol + oxaloacetate in the intracellular. MNXR37177_i (EC 1.1.5.4), encoded by MetaCyc_GH3D_456_MONOMER or MetaCyc_GH3D_2885_MONOMER.
- CO(2) + phosphoenolpyruvate + IDP <=> ITP(3-) + oxaloacetate in the intracellular. MNXR62608_i (EC 4.1.1.32), encoded by MetaCyc_GH3D_69_MONOMER or MetaCyc_GH3D_419_MONOMER.
- oxaloacetate + a [citrate-lyase] (acetyl form) <=> a [citrate-lyase] (citryl form) in the intracellular. MNXR20228_i (EC 4.1.3.34), encoded by MetaCyc_GH3D_464_MONOMER.
- H(+) + a 2(R)-hydroperoxy fatty acid <=> CO(2) + H2O + fatty aldehyde in the intracellular. MNXR63219_i, no gene assigned.
- H2O + fatty aldehyde + NAD(+) <=> 2 H(+) + NADH(2-) + a 2,3,4-saturated fatty acid in the intracellular. MNXR64144_i (EC 1.2.1.-), no gene assigned.
- diphosphate(3-) + AMP + a 2,3,4-saturated fatty acyl CoA <=> CoA + ATP + a 2,3,4-saturated fatty acid in the intracellular. MNXR61858_i (EC 6.2.1.3), encoded by MetaCyc_GH3D_318_MONOMER or MetaCyc_GH3D_869_MONOMER.
- NADH(2-) + H2O <=> (6R)-6beta-hydroxy-1,4,5,6-tetrahydronicotinamide adenine dinucleotide in the intracellular. MNXR22349_i, no gene assigned.
- NADH(2-) + H2O <=> (6S)-6beta-hydroxy-1,4,5,6-tetrahydronicotinamide adenine dinucleotide in the intracellular. MNXR22348_i, no gene assigned.
- 2 H(+) + NADH(2-) + sirohydrochlorin <=> H(+) + precorrin-2(7-) + NAD(+) in the intracellular. MNXR61936_i (EC 1.3.1.76), encoded by MetaCyc_GH3D_2116_MONOMER.
- 4 H(+) + cobalt-precorrin-2 <=> precorrin-2(7-) + Co(2+) in the intracellular. MNXR63613_i (EC 4.99.1.3), encoded by MetaCyc_GH3D_1876_MONOMER.
- S-adenosyl-L-homocysteine + precorrin-2(7-) <=> S-adenosyl-L-methionine + precorrin-1(8-) in the intracellular. MNXR6043_i (EC 2.1.1.107), encoded by MetaCyc_GH3D_750_MONOMER or MetaCyc_GH3D_809_MONOMER or MetaCyc_GH3D_1203_MONOMER or MetaCyc_GH3D_2451_MONOMER or MetaCyc_GH3D_2843_MONOMER.
- H(+) + S-adenosyl-L-homocysteine + precorrin-1(8-) <=> S-adenosyl-L-methionine + uroporphyrinogen III(8-) in the intracellular. S-adenosyl-L-methionine:uroporphyrinogen-III C-methyltransferase (EC 2.1.1.107), encoded by MetaCyc_GH3D_2116_MONOMER. KEGG R07237.
- H(+) + S-adenosyl-L-homocysteine + cobalt-precorrin-3 <=> S-adenosyl-L-methionine + cobalt-precorrin-2 in the intracellular. MNXR37815_i (EC 2.1.1.151), encoded by MetaCyc_GH3D_110_MONOMER.
- S-adenosyl-L-homocysteine + a methylated methyl acceptor <=> S-adenosyl-L-methionine + a demethylated methyl acceptor in the intracellular. MNXR49698_i (EC 2.1.1.-), no gene assigned.
- 2 H(+) + S-adenosyl-L-methionine + cobalt-precorrin-7 <=> CO(2) + S-adenosyl-L-homocysteine + cobalt-precorrin-8x in the intracellular. MNXR9219_i (EC 2.1.1.196), encoded by MetaCyc_GH3D_107_MONOMER.
- cobalt-precorrin-8x <=> cobyrinate in the intracellular. MNXR37818_i, encoded by MetaCyc_GH3D_114_MONOMER.
- 2 H2O + 2 ATP + 2 L-glutamine zwitterion + cobyrinate <=> 3 H(+) + 2 ADP + 2 L-glutamate + 2 phosphate + cob(II)yrinic acid a,c diamide(4-) in the intracellular. MNXR63614_i (EC 6.3.5.11), encoded by MetaCyc_GH3D_1881_MONOMER or MetaCyc_GH3D_2256_MONOMER.
- 3 H(+) + flavin mononucleotide + 2 cob(I)yrinate a,c-diamide <=> FMNH2 + 2 cob(II)yrinic acid a,c diamide(4-) in the intracellular. MNXR62101_i (EC 1.16.8.1), encoded by MetaCyc_GH3D_2903_MONOMER.
- 2 H(+) + H2O + hnu + flavin mononucleotide + fatty acid anion <=> FMNH2 + aldehyde + dioxygen in the intracellular. Alkanal,reduced-FMN:oxygen oxidoreductase (1-hydroxylating, luminescing) (EC 1.14.14.3), encoded by MetaCyc_GH3D_491_MONOMER. KEGG R03536.
- H(+) + aldehyde + NADPH <=> NADP(+) + a primary alcohol in the intracellular. primary_alcohol:NADP+ oxidoreductase (EC 1.1.1.2, 1.1.1.71), encoded by MetaCyc_GH3D_290_MONOMER or MetaCyc_GH3D_1475_MONOMER. KEGG R00625, R07328.
- acceptor beta-D-glucuronoside + H2O <=> a primary alcohol + D-glucuronate in the intracellular. MNXR61891_i (EC 3.2.1.31), encoded by MetaCyc_GH3D_2497_MONOMER.
- H2O + alpha-L-fucoside <=> L-fucose + a primary alcohol in the intracellular. alpha-L-fucoside fucohydrolase (EC 3.2.1.51), encoded by MetaCyc_GH3D_2478_MONOMER. KEGG R03162.
- [protein]-disulfide + H2O + a primary alcohol <=> alkyl hydroperoxide + 2 peptidyl-cysteine in the intracellular. MNXR61450_i (EC 1.11.1.15), encoded by MetaCyc_GH3D_360_MONOMER.
- thioredoxin + alkyl hydroperoxide <=> thioredoxin disulfide + H2O + a primary alcohol in the intracellular. MNXR63926_i (EC 1.11.1.15), encoded by MetaCyc_GH3D_360_MONOMER.
- a primary alcohol + an oxidized azurin <=> aldehyde + a reduced azurin in the intracellular. alcohol:azurin oxidoreductase (EC 1.1.9.1), encoded by MetaCyc_GH3D_290_MONOMER or MetaCyc_GH3D_1475_MONOMER. KEGG R09480.
- H2O + aldehyde + NADP(+) <=> 2 H(+) + NADPH + fatty acid anion in the intracellular. aldehyde:NADP+ oxidoreductase (EC 1.2.1.4, 1.2.1.5), encoded by MetaCyc_GH3D_422_MONOMER or MetaCyc_GH3D_1147_MONOMER or MetaCyc_GH3D_2338_MONOMER or MetaCyc_GH3D_2423_MONOMER. KEGG R00634.
- H(+) + fatty acid anion + phosphate <=> acyl monophosphate + H2O in the intracellular. Acyl phosphate phosphohydrolase (EC 3.6.1.7), encoded by MetaCyc_GH3D_1428_MONOMER. KEGG R00539.
- H2O + monocarboxylic acid amide <=> H(+) + NH4(+) + fatty acid anion in the intracellular. Monocarboxylic acid amide amidohydrolase (EC 3.5.1.4), encoded by MetaCyc_GH3D_359_MONOMER or MetaCyc_GH3D_1474_MONOMER or MetaCyc_GH3D_1362_MONOMER. KEGG R03909.
- H2O + an N-acylated aliphatic-L-amino acid <=> fatty acid anion + an aliphatic L-amino acid in the intracellular. MNXR61872_i (EC 3.5.1.14), encoded by MetaCyc_GH3D_1014_MONOMER.
- H(+) + NH4(+) <=> NH4(+) in the intracellular. MNXR24226_i, no gene assigned.
- CO(2) + NH4(+) + an L-amino acid <=> N-carbamoyl-L-amino acid + H2O in the intracellular. N-carbamoyl-L-amino acid amidohydrolase (EC 3.5.1.87), encoded by MetaCyc_GH3D_2755_MONOMER. KEGG R05782.
- H(+) + pyridoxal 5'-phosphate + 4 H2O + phosphate <=> NH4(+) + D-glyceraldehyde 3-phosphate + D-ribose 5-phosphate in the intracellular. pyridoxal 5'-phosphate synthase (glutamine hydrolyzing) (EC 4.3.3.6), encoded by MetaCyc_GH3D_1734_MONOMER. KEGG R10088.
- H2O + D-glyceraldehyde 3-phosphate + NAD(+) <=> 2 H(+) + NADH(2-) + 3-phospho-D-glycerate in the intracellular. MNXR22555_i (EC 1.2.1.3), no gene assigned.
- 2 H(+) + AMP + NMNH <=> NADH(2-) + H2O in the intracellular. MNXR9877_i (EC 3.6.1.18, 3.6.1.22, 3.6.1.9), encoded by MetaCyc_GH3D_217_MONOMER or MetaCyc_GH3D_2109_MONOMER.
- H2O + fatty aldehyde + NAD(+) <=> 2 H(+) + NADH(2-) + a straight chain 2,3,4-saturated fatty acid in the intracellular. MNXR64148_i (EC 1.2.1.-), no gene assigned.
- diphosphate(3-) + AMP + a straight chain 2,3,4-saturated fatty acyl CoA <=> CoA + ATP + a straight chain 2,3,4-saturated fatty acid in the intracellular. MNXR64149_i (EC 6.2.1.-), encoded by MetaCyc_GH3D_318_MONOMER.
- phytenal: C20H38O + NAD(+) + H2O <=> phytenate: C20H37O2 + NADH(2-) + 2 H(+) in the intracellular. RXN66-479, no gene assigned.
- H(+) + NADH(2-) + 3,22-dioxochol-4-en-24-oyl-CoA <=> NAD(+) + 22-hydroxy-3-oxochol-4-en-24-oyl-CoA in the intracellular. MNXR22324_i (EC 1.1.1.35), encoded by MetaCyc_GH3D_308_MONOMER or MetaCyc_GH3D_850_MONOMER or MetaCyc_GH3D_911_MONOMER or MetaCyc_GH3D_1664_MONOMER.
- H(+) + NADH(2-) + acetoacetyl-CoA <=> (S)-3-hydroxybutanoyl-CoA(4-) + NAD(+) in the intracellular. MNXR62429_i (EC 1.1.1.35), encoded by MetaCyc_GH3D_308_MONOMER or MetaCyc_GH3D_850_MONOMER or MetaCyc_GH3D_911_MONOMER or MetaCyc_GH3D_1664_MONOMER.
- H(+) + NADPH + acetoacetyl-CoA <=> (S)-3-hydroxybutanoyl-CoA(4-) + NADP(+) in the intracellular. MNXR61626_i (EC 1.1.1.157), encoded by MetaCyc_GH3D_2535_MONOMER or MetaCyc_GH3D_2614_MONOMER.
- H(+) + a 2-alkenal + NADPH <=> an n-alkanal + NADP(+) in the intracellular. n-alkanal:NADP+ 2-oxidoreductase (EC 1.3.1.74), encoded by MetaCyc_GH3D_178_MONOMER or MetaCyc_GH3D_2860_MONOMER. KEGG R07350.
- H(+) + (S)-2-hydroxy-2-ethyl-3-oxobutanoate + NADPH <=> (2R,3R)-2,3-dihydroxy-3-methylpentanoate + NADP(+) in the intracellular. MNXR3146_i (EC 1.1.1.86), encoded by MetaCyc_GH3D_1037_MONOMER or MetaCyc_GH3D_1730_MONOMER.
- H(+) + NADPH + 2,5-diamino-4-hydroxy-6-(5-phosphonatoribosylamino)pyrimidine(3-) <=> NADP(+) + 2,5-diamino-6-(5-phospho-D-ribitylamino)pyrimidin-4(3H)-one in the intracellular. MNXR55299_i (EC 1.1.1.302), encoded by MetaCyc_GH3D_511_MONOMER.
- H(+) + H2O + 2,5-diamino-6-(5-phospho-D-ribitylamino)pyrimidin-4(3H)-one <=> 5-amino-6-(5-phospho-D-ribitylamino)uracil + NH4(+) in the intracellular. MNXR55300_i (EC 3.5.4.-), no gene assigned.
- 4 H(+) + H2O + 4 porphobilinogen(1-) <=> 4 H(+) + 4 NH4(+) + hydroxymethylbilane in the intracellular. MNXR37222_i (EC 2.5.1.61), encoded by MetaCyc_GH3D_2112_MONOMER.
- H2O + uroporphyrinogen III(8-) <=> hydroxymethylbilane in the intracellular. MNXR32575_i (EC 4.2.1.75), encoded by MetaCyc_GH3D_2111_MONOMER.
- ADP + phosphate + diphthamide in eEF-2 <=> diphthine in eEF-2 + NH4(+) + ATP in the intracellular. MNXR37090_i (EC 6.3.1.14), no gene assigned.
- a [glycine-cleavage complex H protein] N6-aminomethyldihydrolipoyl-L-lysine + (6S)-5,6,7,8-tetrahydrofolate <=> a [glycine-cleavage complex H protein] N6-dihydrolipoyl-L-lysine + NH4(+) + (6R)-5,10-methylenetetrahydrofolate in the intracellular. MNXR20390_i (EC 2.1.2.10), encoded by MetaCyc_GH3D_1397_MONOMER.
- H(+) + NADH(2-) + a [glycine-cleavage complex H protein] N6-lipoyl-L-lysine <=> a [glycine-cleavage complex H protein] N6-dihydrolipoyl-L-lysine + NAD(+) in the intracellular. MNXR23378_i (EC 1.8.1.4), encoded by MetaCyc_GH3D_1397_MONOMER.